Cyanoamino acid metabolism - Oceanimonas sp. AH20CE76
KEGG pathway ocj00460
Organism: Oceanimonas sp. AH20CE76 (Prokaryotes > Bacteria > other Gammaproteobacteria > Oceanimonas)
The steps and any description are KEGG's general ones. This genome's genes are matched to them by orthology.
Only part of this genome's gene assignments is listed here.
Class: Metabolism > Metabolism of other amino acids

Reactions
  L-Asparagine => L-Aspartate. L-Asparagine + H2O <=> L-Aspartate + Ammonia (R00485, EC 3.5.1.1). Catalysed by L-asparaginase: ansA (N2M06_09825).
  3-Cyano-L-alanine => gamma-Glutamyl-beta-cyanoalanine. 3-Cyano-L-alanine + L-Glutamate <=> gamma-Glutamyl-beta-cyanoalanine + H2O (R03970, EC 2.3.2.2). Catalysed by gamma-glutamyltranspeptidase / glutathione hydrolase: ggt (N2M06_06890).
  3-Aminopropiononitrile => gamma-Glutamyl-beta-aminopropiononitrile. 3-Aminopropiononitrile + L-Glutamate <=> gamma-Glutamyl-beta-aminopropiononitrile + H2O (R03971, EC 2.3.2.2). Catalysed by gamma-glutamyltranspeptidase / glutathione hydrolase: ggt.
  Glycine <=> L-Serine. 5,10-Methylenetetrahydrofolate + Glycine + H2O <=> Tetrahydrofolate + L-Serine (R00945, EC 2.1.2.1). Catalysed by glycine hydroxymethyltransferase: glyA (N2M06_12155).
